One subsystem of Lactobacillus plantarum strain MHO2.9 (Tjmoutinho/Lactobacillus), a genome-scale metabolic model of Lactiplantibacillus plantarum: 9 reactions and 9 genes.
The model file names no subsystems; reactions are grouped by the subsystem or pathway that their identifiers have in BiGG, VMH, KEGG or MetaCyc, so a group may be only a fragment of its pathway.

- NAD + Glycerate <=> NADH + H+ + Tartronate semialdehyde in the cytosol. (R)-Glycerate:NAD+ oxidoreductase (EC 1.1.1.60), encoded by 1590_._338_._peg_._1193 or 1590_._338_._peg_._1193.
- NADP + Glycerate <=> NADPH + H+ + Tartronate semialdehyde in the cytosol. (R)-Glycerate:NADP+ oxidoreductase (EC 1.1.1.60), encoded by 1590_._338_._peg_._1193 or 1590_._338_._peg_._1193.
- Tartrate => H2O + Oxaloacetate in the cytosol. (R,R)-tartrate hydro-lyase (oxaloacetate-forming) (EC 4.2.1.32), encoded by 1590_._338_._peg_._581 or 1590_._338_._peg_._582.
- NADP + Glycolate <=> NADPH + Glyoxalate + H+ in the cytosol. Glycolate:NADP+ oxidoreductase (EC 1.1.1.26, 1.1.1.79), encoded by 1590_._338_._peg_._1483 and 1590_._338_._peg_._1483.
- NAD + Glycolate <=> NADH + Glyoxalate + H+ in the cytosol. Glycolate:NAD+ oxidoreductase (EC 1.1.1.26, 1.1.1.29, 1.1.99.14), encoded by (1590_._338_._peg_._1483 and 1590_._338_._peg_._1483) or 1590_._338_._peg_._1483.
- 4-Hydroxy-2-oxoglutarate <=> Pyruvate + Glyoxalate in the cytosol. 4-hydroxy-2-oxoglutarate glyoxylate-lyase (pyruvate-forming) (EC 4.1.3.16, 4.1.3.42), encoded by (1590_._338_._peg_._1284 and 1590_._338_._peg_._1284) or 1590_._338_._peg_._1284.
- NAD + Glycine + Tetrahydrofolate <=> NADH + CO2 + NH3 + 5-10-Methylenetetrahydrofolate in the cytosol. glycine synthase (EC 1.4.4.2, 1.8.1.4, 2.1.2.10), encoded by 1590_._338_._peg_._952.
- O2 + Glycolate => H2O2 + Glyoxalate in the cytosol. Glycolate:oxygen 2-oxidoreductase (EC 1.1.3.15), encoded by 1590_._338_._peg_._724.
- H+ + Hydroxypyruvate <=> CO2 + Glycolaldehyde in the cytosol. hydroxypyruvate carboxy-lyase (glycolaldehyde-forming) (EC 4.1.1.40), encoded by 1590_._338_._peg_._1632 or 1590_._338_._peg_._2060.

Genes: 1590_._338_._peg_._1193, 1590_._338_._peg_._581, 1590_._338_._peg_._582, 1590_._338_._peg_._1483, 1590_._338_._peg_._952, 1590_._338_._peg_._724, 1590_._338_._peg_._1284, 1590_._338_._peg_._1632, 1590_._338_._peg_._2060

Subsystem: Glyoxylate and dicarboxylate metabolism